One subsystem of AGORA2 Streptococcus pneumoniae CDC3059 06, a genome-scale metabolic model of Streptococcus pneumoniae CDC3059 06, version 2.01: 92 reactions and 3 genes.

1. 10-methyl-undecanoyl-ACPmalonyl-[acyl-carrier-protein] C-acyltransferase (decarboxylating), EC 2.3.1.41
   10-methyl-undecanoyl-ACP + H+ + Malonyl-[acyl-carrier protein] => 12-methyl-3-oxo-tridecanoyl-ACP + acyl carrier protein + CO2  (cytosol)
   Genes: SP305906_RS14805 and SP305906_RS12750

2. 12-methyl-3-oxo-tridecanoyl-ACPNADP+ oxidoreductase, EC 1.1.1.100
   12-methyl-3-oxo-tridecanoyl-ACP + H+ + NADPH <=> 12-methyl-3-hydroxy-tridecanoyl-ACP + NADP+  (cytosol)
   Genes: SP305906_RS14800

3. 12-methyl-tridecanoyl-ACPmalonyl-[acyl-carrier-protein] C-acyltransferase (decarboxylating), EC 2.3.1.41
   12-methyl-tridecanoyl-ACP + H+ + Malonyl-[acyl-carrier protein] => 14-methyl-3-oxo-pentadecanoyl-ACP + acyl carrier protein + CO2  (cytosol)
   Genes: SP305906_RS12750 and SP305906_RS14805

4. 14-methyl-3-oxo-pentadecanoyl-ACPNADP+ oxidoreductase, EC 1.1.1.100
   14-methyl-3-oxo-pentadecanoyl-ACP + H+ + NADPH <=> 14-methyl-3-hydroxy-pentadecanoyl-ACP + NADP+  (cytosol)
   Genes: SP305906_RS14800

5. 2-methylpropionyl-ACPmalonyl-[acyl-carrier-protein] C-acyltransferase (decarboxylating), EC 2.3.1.41
   2-methylpropionyl-ACP,isobutyryl-ACP + H+ + Malonyl-[acyl-carrier protein] => 4-methyl-3-oxo-pentanoyl-ACP + acyl carrier protein + CO2  (cytosol)
   Genes: SP305906_RS12750 and SP305906_RS14805

6. 4-methyl-3-oxo-pentanoyl-ACPNADP+ oxidoreductase, EC 1.1.1.100
   4-methyl-3-oxo-pentanoyl-ACP + H+ + NADPH <=> 4-methyl-3-hydroxy-pentanoyl-ACP + NADP+  (cytosol)
   Genes: SP305906_RS14800

7. 3-methylbutanoyl-ACPmalonyl-[acyl-carrier-protein] C-acyltransferase (decarboxylating), EC 2.3.1.41
   3-methylbutanoyl-ACP,isovaleryl-ACP + H+ + Malonyl-[acyl-carrier protein] => 5-methyl-3-oxo-hexanoyl-ACP + acyl carrier protein + CO2  (cytosol)
   Genes: SP305906_RS12750 and SP305906_RS14805

8. 5-methyl-3-oxo-hexanoyl-ACPNADP+ oxidoreductase, EC 1.1.1.100
   5-methyl-3-oxo-hexanoyl-ACP + H+ + NADPH <=> 5-methyl-3-hydroxy-hexanoyl-ACP + NADP+  (cytosol)
   Genes: SP305906_RS14800

9. 5-methyl-3-hydroxy-hexanoyl-ACP hydro-lyase, EC 4.2.1.59
   5-methyl-3-hydroxy-hexanoyl-ACP => 5-methyl-trans-hex-2-enoyl-ACP + H2O  (cytosol)

10. 5mthex2eACP[c][e]:nad[c]P+ oxidoreductase (A-specific), EC 1.3.1.10
   5-methyl-trans-hex-2-enoyl-ACP + H+ + NADPH => 5-methyl-hexanoyl-ACP + NADP+  (cytosol)

11. 5-methyl-hexanoyl-ACPmalonyl-[acyl-carrier-protein] C-acyltransferase (decarboxylating), EC 2.3.1.41
   5-methyl-hexanoyl-ACP + H+ + Malonyl-[acyl-carrier protein] => 7-methyl-3-oxo-octanoyl-ACP + acyl carrier protein + CO2  (cytosol)
   Genes: SP305906_RS14805 and SP305906_RS12750

12. 7-methyl-3-oxo-octanoyl-ACPNADP+ oxidoreductase, EC 1.1.1.100
   7-methyl-3-oxo-octanoyl-ACP + H+ + NADPH <=> 7-methyl-3-hydroxy-octanoyl-ACP + NADP+  (cytosol)
   Genes: SP305906_RS14800

13. 7-methyl-3-hydroxy-octanoyl-ACP hydro-lyase, EC 4.2.1.59
   7-methyl-3-hydroxy-octanoyl-ACP => 7-methyl-trans-oct-2-enoyl-ACP + H2O  (cytosol)

14. 7mtoct2eACP[c][e]:nad[c]P+ oxidoreductase (A-specific), EC 1.3.1.10
   7-methyl-trans-oct-2-enoyl-ACP + H+ + NADPH => 7-methyl-octanoyl-ACP + NADP+  (cytosol)

15. 7-methyl-octanoyl-ACPmalonyl-[acyl-carrier-protein] C-acyltransferase (decarboxylating), EC 2.3.1.41
   7-methyl-octanoyl-ACP + H+ + Malonyl-[acyl-carrier protein] => 9-methyl-3-oxo-decanoyl-ACP + acyl carrier protein + CO2  (cytosol)
   Genes: SP305906_RS14805 and SP305906_RS12750

16. 9-methyl-3-oxo-decanoyl-ACPNADP+ oxidoreductase, EC 1.1.1.100
   9-methyl-3-oxo-decanoyl-ACP + H+ + NADPH <=> 9-methyl-3-hydroxy-decanoyl-ACP + NADP+  (cytosol)
   Genes: SP305906_RS14800

17. 9-methyl-3-hydroxy-decanoyl-ACP hydro-lyase, EC 4.2.1.59
   9-methyl-3-hydroxy-decanoyl-ACP => 9-methyl-trans-dec-2-enoyl-ACP + H2O  (cytosol)

18. 9-methyl-trans-dec-2-enoyl-ACPNAD+ oxidoreductase (A-specific), EC 1.3.1.9
   9-methyl-trans-dec-2-enoyl-ACP + H+ + NADH => 9-methyl-decanoyl-ACP + NAD+  (cytosol)

19. 9-methyl-decanoyl-ACPmalonyl-[acyl-carrier-protein] C-acyltransferase (decarboxylating), EC 2.3.1.41
   9-methyl-decanoyl-ACP + H+ + Malonyl-[acyl-carrier protein] => 11-methyl-3-oxo-dodecanoyl-ACP + acyl carrier protein + CO2  (cytosol)
   Genes: SP305906_RS12750 and SP305906_RS14805

20. 11-methyl-3-oxo-dodecanoyl-ACPNADP+ oxidoreductase, EC 1.1.1.100
   11-methyl-3-oxo-dodecanoyl-ACP + H+ + NADPH <=> 11-methyl-3-hydroxy-dodecanoyl-ACP + NADP+  (cytosol)
   Genes: SP305906_RS14800

21. 11-methyl-3-hydroxy-dodecanoyl-ACP hydro-lyase, EC 4.2.1.59
   11-methyl-3-hydroxy-dodecanoyl-ACP => 11-methyl-trans-dodec-2-enoyl-ACP + H2O  (cytosol)

22. 11-methyl-trans-dodec-2-enoyl-ACPNAD+ oxidoreductase (A-specific), EC 1.3.1.9
   11-methyl-trans-dodec-2-enoyl-ACP + H+ + NADH => 11-methyl-dodecanoyl-ACP + NAD+  (cytosol)

23. 11-methyl-dodecanoyl-ACPmalonyl-[acyl-carrier-protein] C-acyltransferase (decarboxylating), EC 2.3.1.41
   11-methyl-dodecanoyl-ACP + H+ + Malonyl-[acyl-carrier protein] => 13-methyl-3-oxo-tetra-decanoyl-ACP + acyl carrier protein + CO2  (cytosol)
   Genes: SP305906_RS12750 and SP305906_RS14805

24. 13-methyl-3-oxo-tetra-decanoyl-ACPNADP+ oxidoreductase, EC 1.1.1.100
   13-methyl-3-oxo-tetra-decanoyl-ACP + H+ + NADPH <=> 13-methyl-3-hydroxy-tetra-decanoyl-ACP + NADP+  (cytosol)
   Genes: SP305906_RS14800

25. 13-methyl-3-hydroxy-tetra-decanoyl-ACP hydro-lyase, EC 4.2.1.59
   13-methyl-3-hydroxy-tetra-decanoyl-ACP => 13-methyl-trans-tetra-dec-2-enoyl-ACP + H2O  (cytosol)

26. 13-methyl-trans-tetra-dec-2-enoyl-ACPNAD+ oxidoreductase (A-specific), EC 1.3.1.9
   13-methyl-trans-tetra-dec-2-enoyl-ACP + H+ + NADH => 13-methyl-tetra-decanoyl-ACP + NAD+  (cytosol)

27. 13-methyl-tetra-decanoyl-ACPmalonyl-[acyl-carrier-protein] C-acyltransferase (decarboxylating), EC 2.3.1.41
   13-methyl-tetra-decanoyl-ACP + H+ + Malonyl-[acyl-carrier protein] => 15-methyl-3-oxo-hexa-decanoyl-ACP + acyl carrier protein + CO2  (cytosol)
   Genes: SP305906_RS14805 and SP305906_RS12750

28. 15-methyl-3-oxo-hexa-decanoyl-ACPNADP+ oxidoreductase, EC 1.1.1.100
   15-methyl-3-oxo-hexa-decanoyl-ACP + H+ + NADPH <=> 15-methyl-3-hydroxy-hexa-decanoyl-ACP + NADP+  (cytosol)
   Genes: SP305906_RS14800

29. 15-methyl-3-hydroxy-hexa-decanoyl-ACP hydro-lyase, EC 4.2.1.59
   15-methyl-3-hydroxy-hexa-decanoyl-ACP => 15-methyl-trans-hexa-dec-2-enoyl-ACP + H2O  (cytosol)

30. 15mtpalm2eACP[c][e]:nad[c]P+ oxidoreductase (A-specific), EC 1.3.1.10
   15-methyl-trans-hexa-dec-2-enoyl-ACP + H+ + NADPH => 15-methyl-hexa-decanoyl-ACP + NADP+  (cytosol)

31. 4-methyl-3-oxo-hexanoyl-ACPmalonyl-[acyl-carrier-protein] C-acyltransferase (decarboxylating), EC 2.3.1.41
   2-methylbutanoyl-ACP,2-methylbutyryl-ACP + H+ + Malonyl-[acyl-carrier protein] => 4-methyl-3-oxo-hexanoyl-ACP + acyl carrier protein + CO2  (cytosol)
   Genes: SP305906_RS14805 and SP305906_RS12750

32. 4-methyl-3-oxo-hexanoyl-ACPNADP+ oxidoreductase, EC 1.1.1.100
   4-methyl-3-oxo-hexanoyl-ACP + H+ + NADPH <=> 4-methyl-3-hydroxy-hexanoyl-ACP + NADP+  (cytosol)
   Genes: SP305906_RS14800

33. 4-methyl-3-hydroxy-hexanoyl-ACP hydro-lyase, EC 4.2.1.59
   4-methyl-3-hydroxy-hexanoyl-ACP => 4-methyl-trans-hex-2-enoyl-ACP + H2O  (cytosol)

34. 4mthex2eACP[c][e]:nad[c]P+ oxidoreductase (A-specific), EC 1.3.1.10
   4-methyl-trans-hex-2-enoyl-ACP + H+ + NADPH => 4-methyl-hexanoyl-ACP + NADP+  (cytosol)

35. 4-methyl-hexanoyl-ACPmalonyl-[acyl-carrier-protein] C-acyltransferase (decarboxylating), EC 2.3.1.41
   4-methyl-hexanoyl-ACP + H+ + Malonyl-[acyl-carrier protein] => 6-methyl-3-oxo-octanoyl-ACP + acyl carrier protein + CO2  (cytosol)
   Genes: SP305906_RS12750 and SP305906_RS14805

36. 6-methyl-3-oxo-octanoyl-ACPNADP+ oxidoreductase, EC 1.1.1.100
   6-methyl-3-oxo-octanoyl-ACP + H+ + NADPH <=> 6-methyl-3-hydroxy-octanoyl-ACP + NADP+  (cytosol)
   Genes: SP305906_RS14800

37. 6-methyl-3-hydroxy-octanoyl-ACP hydro-lyase, EC 4.2.1.59
   6-methyl-3-hydroxy-octanoyl-ACP => 6-methyl-trans-oct-2-enoyl-ACP + H2O  (cytosol)

38. 6-methyl-trans-oct-2-enoyl-ACPNAD+ oxidoreductase (A-specific), EC 1.3.1.9
   6-methyl-trans-oct-2-enoyl-ACP + H+ + NADH => 6-methyl-octanoyl-ACP + NAD+  (cytosol)

39. 6-methyl-octanoyl-ACPmalonyl-[acyl-carrier-protein] C-acyltransferase (decarboxylating), EC 2.3.1.41
   6-methyl-octanoyl-ACP + H+ + Malonyl-[acyl-carrier protein] => 8-methyl-3-oxo-decanoyl-ACP + acyl carrier protein + CO2  (cytosol)
   Genes: SP305906_RS12750 and SP305906_RS14805

40. 8-methyl-3-oxo-decanoyl-ACPNADP+ oxidoreductase, EC 1.1.1.100
   8-methyl-3-oxo-decanoyl-ACP + H+ + NADPH <=> 8-methyl-3-hydroxy-decanoyl-ACP + NADP+  (cytosol)
   Genes: SP305906_RS14800

41. 8-methyl-3-hydroxy-decanoyl-ACP hydro-lyase, EC 4.2.1.59
   8-methyl-3-hydroxy-decanoyl-ACP => 8-methyl-trans-dec-2-enoyl-ACP + H2O  (cytosol)

42. 8-methyl-trans-dec-2-enoyl-ACPNAD+ oxidoreductase (A-specific), EC 1.3.1.9
   8-methyl-trans-dec-2-enoyl-ACP + H+ + NADH => 8-methyl-decanoyl-ACP + NAD+  (cytosol)

43. 8-methyl-decanoyl-ACPmalonyl-[acyl-carrier-protein] C-acyltransferase (decarboxylating), EC 2.3.1.41
   8-methyl-decanoyl-ACP + H+ + Malonyl-[acyl-carrier protein] => 10-methyl-3-oxo-dodecanoyl-ACP + acyl carrier protein + CO2  (cytosol)
   Genes: SP305906_RS14805 and SP305906_RS12750

44. 10-methyl-3-oxo-dodecanoyl-ACPNADP+ oxidoreductase, EC 1.1.1.100
   10-methyl-3-oxo-dodecanoyl-ACP + H+ + NADPH <=> 10-methyl-3-hydroxy-dodecanoyl-ACP + NADP+  (cytosol)
   Genes: SP305906_RS14800

45. 10-methyl-3-hydroxy-dodecanoyl-ACP hydro-lyase, EC 4.2.1.59
   10-methyl-3-hydroxy-dodecanoyl-ACP => 10-methyl-trans-dodec-2-enoyl-ACP + H2O  (cytosol)

46. 10mtddec2eACP[c][e]:nad[c]P+ oxidoreductase (A-specific), EC 1.3.1.10
   10-methyl-trans-dodec-2-enoyl-ACP + H+ + NADPH => 10-methyl-dodecanoyl-ACP + NADP+  (cytosol)

47. 10-methyl-dodecanoyl-ACPmalonyl-[acyl-carrier-protein] C-acyltransferase (decarboxylating), EC 2.3.1.41
   10-methyl-dodecanoyl-ACP + H+ + Malonyl-[acyl-carrier protein] => 12-methyl-3-oxo-tetra-decanoyl-ACP + acyl carrier protein + CO2  (cytosol)
   Genes: SP305906_RS14805 and SP305906_RS12750

48. 12-methyl-3-oxo-tetra-decanoyl-ACPNADP+ oxidoreductase, EC 1.1.1.100
   12-methyl-3-oxo-tetra-decanoyl-ACP + H+ + NADPH <=> 12-methyl-3-hydroxy-tetra-decanoyl-ACP + NADP+  (cytosol)
   Genes: SP305906_RS14800

49. 12-methyl-3-hydroxy-tetra-decanoyl-ACP hydro-lyase, EC 4.2.1.59
   12-methyl-3-hydroxy-tetra-decanoyl-ACP => 12-methyl-trans-tetra-dec-2-enoyl-ACP + H2O  (cytosol)

50. 12-methyl-trans-tetra-dec-2-enoyl-ACPNAD+ oxidoreductase (A-specific), EC 1.3.1.9
   12-methyl-trans-tetra-dec-2-enoyl-ACP + H+ + NADH => 12-methyl-tetra-decanoyl-ACP + NAD+  (cytosol)

51. 12-methyl-tetra-decanoyl-ACPmalonyl-[acyl-carrier-protein] C-acyltransferase (decarboxylating), EC 2.3.1.41
   12-methyl-tetra-decanoyl-ACP + H+ + Malonyl-[acyl-carrier protein] => 14-methyl-3-oxo-hexa-decanoyl-ACP + acyl carrier protein + CO2  (cytosol)
   Genes: SP305906_RS14805 and SP305906_RS12750

52. 14-methyl-3-oxo-hexa-decanoyl-ACPNADP+ oxidoreductase, EC 1.1.1.100
   14-methyl-3-oxo-hexa-decanoyl-ACP + H+ + NADPH <=> 14-methyl-3-hydroxy-hexa-decanoyl-ACP + NADP+  (cytosol)
   Genes: SP305906_RS14800

53. 14-methyl-3-hydroxy-hexa-decanoyl-ACP hydro-lyase, EC 4.2.1.59
   14-methyl-3-hydroxy-hexa-decanoyl-ACP => 14-methyl-trans-hexa-dec-2-enoyl-ACP + H2O  (cytosol)

54. 14mtpalm2eACP[c][e]:nad[c]P+ oxidoreductase (A-specific), EC 1.3.1.10
   14-methyl-trans-hexa-dec-2-enoyl-ACP + H+ + NADPH => 14-methyl-hexa-decanoyl-ACP + NADP+  (cytosol)

55. 4-methyl-pentanoyl-ACPmalonyl-[acyl-carrier-protein] C-acyltransferase (decarboxylating), EC 2.3.1.41
   4-methyl-pentanoyl-ACP + H+ + Malonyl-[acyl-carrier protein] => 6-methyl-3-oxo-heptanoyl-ACP + acyl carrier protein + CO2  (cytosol)
   Genes: SP305906_RS12750 and SP305906_RS14805

56. 6-methyl-3-oxo-heptanoyl-ACPNADP+ oxidoreductase, EC 1.1.1.100
   6-methyl-3-oxo-heptanoyl-ACP + H+ + NADPH <=> 6-methyl-3-hydroxy-heptanoyl-ACP + NADP+  (cytosol)
   Genes: SP305906_RS14800

57. 6-methyl-heptanoyl-ACPmalonyl-[acyl-carrier-protein] C-acyltransferase (decarboxylating), EC 2.3.1.41
   6-methyl-heptanoyl-ACP + H+ + Malonyl-[acyl-carrier protein] => 8-methyl-3-oxo-nonanoyl-ACP + acyl carrier protein + CO2  (cytosol)
   Genes: SP305906_RS14805 and SP305906_RS12750

58. 8-methyl-3-oxo-nonanoyl-ACPNADP+ oxidoreductase, EC 1.1.1.100
   8-methyl-3-oxo-nonanoyl-ACP + H+ + NADPH <=> 8-methyl-3-hydroxy-nonanoyl-ACP + NADP+  (cytosol)
   Genes: SP305906_RS14800

59. 8-methyl-nonanoyl-ACPmalonyl-[acyl-carrier-protein] C-acyltransferase (decarboxylating), EC 2.3.1.41
   8-methyl-nonanoyl-ACP + H+ + Malonyl-[acyl-carrier protein] => 10-methyl-3-oxo-undecanoyl-ACP + acyl carrier protein + CO2  (cytosol)
   Genes: SP305906_RS14805 and SP305906_RS12750

60. 10-methyl-3-oxo-undecanoyl-ACPNADP+ oxidoreductase, EC 1.1.1.100
   10-methyl-3-oxo-undecanoyl-ACP + H+ + NADPH <=> 10-methyl-3-hydroxy-undecanoyl-ACP + NADP+  (cytosol)
   Genes: SP305906_RS14800

61. beta-ketoacyl-ACP synthase, EC 2.3.1.41
   Acetyl-ACP + H+ + Malonyl-[acyl-carrier protein] => acyl carrier protein + Acetoacetyl-ACP + CO2  (cytosol)
   Genes: SP305906_RS12750 and SP305906_RS14805

62. 3-oxoacyl-[acyl-carrier-protein] reductase (n-C4:0), EC 1.1.1.100
   Acetoacetyl-ACP + H+ + NADPH <=> (3R)-3-Hydroxyacyl-[acyl-carrier protein] + NADP+  (cytosol)
   Genes: SP305906_RS14800

63. 3-hydroxyacyl-[acyl-carrier-protein] dehydratase (n-C4:0), EC 4.2.1.59
   (3R)-3-Hydroxyacyl-[acyl-carrier protein] => But-2-enoyl-[acyl-carrier protein] + H2O  (cytosol)

64. enoyl-[acyl-carrier-protein] reductase (NADH) (n-C4:0), EC 1.3.1.9
   But-2-enoyl-[acyl-carrier protein] + H+ + NADH => Butyryl-ACP (n-C4:0ACP) + NAD+  (cytosol)

65. 3-oxoacyl-[acyl-carrier-protein] synthase (n-C6:0), EC 2.3.1.41
   Butyryl-ACP (n-C4:0ACP) + H+ + Malonyl-[acyl-carrier protein] => 3-Oxohexanoyl-[acyl-carrier protein] + acyl carrier protein + CO2  (cytosol)
   Genes: SP305906_RS12750 and SP305906_RS14805

66. 3-oxoacyl-[acyl-carrier-protein] reductase (n-C6:0), EC 1.1.1.100
   3-Oxohexanoyl-[acyl-carrier protein] + H+ + NADPH <=> (R)-3-Hydroxyhexanoyl-[acyl-carrier protein] + NADP+  (cytosol)
   Genes: SP305906_RS14800

67. 3-hydroxyacyl-[acyl-carrier-protein] dehydratase (n-C6:0), EC 4.2.1.59
   (R)-3-Hydroxyhexanoyl-[acyl-carrier protein] => H2O + trans-Hex-2-enoyl-[acyl-carrier protein]  (cytosol)

68. enoyl-[acyl-carrier-protein] reductase (NADH) (n-C6:0), EC 1.3.1.9
   H+ + NADH + trans-Hex-2-enoyl-[acyl-carrier protein] => Hexanoyl-ACP (n-C6:0ACP) + NAD+  (cytosol)

69. 3-oxoacyl-[acyl-carrier-protein] synthase (n-C8:0), EC 2.3.1.41
   H+ + Hexanoyl-ACP (n-C6:0ACP) + Malonyl-[acyl-carrier protein] => 3-Oxooctanoyl-[acyl-carrier protein] + acyl carrier protein + CO2  (cytosol)
   Genes: SP305906_RS12750 and SP305906_RS14805

70. 3-oxoacyl-[acyl-carrier-protein] reductase (n-C8:0), EC 1.1.1.100
   3-Oxooctanoyl-[acyl-carrier protein] + H+ + NADPH <=> (R)-3-Hydroxyoctanoyl-[acyl-carrier protein] + NADP+  (cytosol)
   Genes: SP305906_RS14800

71. 3-hydroxyacyl-[acyl-carrier-protein] dehydratase (n-C8:0), EC 4.2.1.59
   (R)-3-Hydroxyoctanoyl-[acyl-carrier protein] => H2O + trans-Oct-2-enoyl-[acyl-carrier protein]  (cytosol)

72. enoyl-[acyl-carrier-protein] reductase (NADH) (n-C8:0), EC 1.3.1.9
   H+ + NADH + trans-Oct-2-enoyl-[acyl-carrier protein] => NAD+ + Octanoyl-ACP (n-C8:0ACP)  (cytosol)

73. 3-oxoacyl-[acyl-carrier-protein] synthase (n-C10:0), EC 2.3.1.41
   H+ + Malonyl-[acyl-carrier protein] + Octanoyl-ACP (n-C8:0ACP) => 3-Oxodecanoyl-[acyl-carrier protein] + acyl carrier protein + CO2  (cytosol)
   Genes: SP305906_RS12750 and SP305906_RS14805

74. 3-oxoacyl-[acyl-carrier-protein] reductase (n-C10:0), EC 1.1.1.100
   3-Oxodecanoyl-[acyl-carrier protein] + H+ + NADPH <=> (R)-3-Hydroxydecanoyl-[acyl-carrier protein] + NADP+  (cytosol)
   Genes: SP305906_RS14800

75. 3-hydroxyacyl-[acyl-carrier-protein] dehydratase (n-C10:0), EC 4.2.1.59
   (R)-3-Hydroxydecanoyl-[acyl-carrier protein] => H2O + trans-Dec-2-enoyl-[acyl-carrier protein]  (cytosol)

76. enoyl-[acyl-carrier-protein] reductase (NADH) (n-C10:0), EC 1.3.1.9
   H+ + NADH + trans-Dec-2-enoyl-[acyl-carrier protein] => Decanoyl-ACP (n-C10:0ACP) + NAD+  (cytosol)

77. 3-oxoacyl-[acyl-carrier-protein] synthase (n-C12:0), EC 2.3.1.41
   Decanoyl-ACP (n-C10:0ACP) + H+ + Malonyl-[acyl-carrier protein] => 3-Oxododecanoyl-[acyl-carrier protein] + acyl carrier protein + CO2  (cytosol)
   Genes: SP305906_RS14805 and SP305906_RS12750

78. 3-oxoacyl-[acyl-carrier-protein] reductase (n-C12:0), EC 1.1.1.100
   3-Oxododecanoyl-[acyl-carrier protein] + H+ + NADPH <=> (R)-3-Hydroxydodecanoyl-[acyl-carrier protein] + NADP+  (cytosol)
   Genes: SP305906_RS14800

79. 3-hydroxyacyl-[acyl-carrier-protein] dehydratase (n-C12:0), EC 4.2.1.59
   (R)-3-Hydroxydodecanoyl-[acyl-carrier protein] => H2O + trans-Dodec-2-enoyl-[acyl-carrier protein]  (cytosol)

80. enoyl-[acyl-carrier-protein] reductase (NADH) (n-C12:0), EC 1.3.1.9
   H+ + NADH + trans-Dodec-2-enoyl-[acyl-carrier protein] => Dodecanoyl-ACP (n-C12:0ACP) + NAD+  (cytosol)

81. 3-oxoacyl-[acyl-carrier-protein] synthase (n-C14:0), EC 2.3.1.41
   Dodecanoyl-ACP (n-C12:0ACP) + H+ + Malonyl-[acyl-carrier protein] => 3-Oxotetradecanoyl-[acyl-carrier protein] + acyl carrier protein + CO2  (cytosol)
   Genes: SP305906_RS12750 and SP305906_RS14805

82. 3-oxoacyl-[acyl-carrier-protein] reductase (n-C14:0), EC 1.1.1.100
   3-Oxotetradecanoyl-[acyl-carrier protein] + H+ + NADPH <=> (R)-3-Hydroxytetradecanoyl-[acyl-carrier protein] + NADP+  (cytosol)
   Genes: SP305906_RS14800

83. 3-hydroxyacyl-[acyl-carrier-protein] dehydratase (n-C14:0), EC 4.2.1.59
   (R)-3-Hydroxytetradecanoyl-[acyl-carrier protein] => H2O + trans-Tetradec-2-enoyl-[acyl-carrier protein]  (cytosol)

84. enoyl-[acyl-carrier-protein] reductase (NADH) (n-C14:0), EC 1.3.1.9
   H+ + NADH + trans-Tetradec-2-enoyl-[acyl-carrier protein] => Myristoyl-ACP (n-C14:0ACP) + NAD+  (cytosol)

85. 3-oxoacyl-[acyl-carrier-protein] synthase (n-C16:0), EC 2.3.1.41
   H+ + Malonyl-[acyl-carrier protein] + Myristoyl-ACP (n-C14:0ACP) => 3-Oxohexadecanoyl-[acyl-carrier protein] + acyl carrier protein + CO2  (cytosol)
   Genes: SP305906_RS14805 and SP305906_RS12750

86. 3-oxoacyl-[acyl-carrier-protein] reductase (n-C16:0), EC 1.1.1.100
   3-Oxohexadecanoyl-[acyl-carrier protein] + H+ + NADPH <=> R-3-hydroxypalmitoyl-[acyl-carrier protein] + NADP+  (cytosol)
   Genes: SP305906_RS14800

87. 3-hydroxyacyl-[acyl-carrier-protein] dehydratase (n-C16:0), EC 4.2.1.59
   R-3-hydroxypalmitoyl-[acyl-carrier protein] => H2O + trans-Hexadec-2-enoyl-[acyl-carrier protein]  (cytosol)

88. enoyl-[acyl-carrier-protein] reductase (NADH) (n-C16:0), EC 1.3.1.9
   H+ + NADH + trans-Hexadec-2-enoyl-[acyl-carrier protein] => NAD+ + Palmitoyl-ACP (n-C16:0ACP)  (cytosol)

89. 3-oxoacyl-[acyl-carrier-protein] synthase (n-C18:0), EC 2.3.1.41
   H+ + Malonyl-[acyl-carrier protein] + Palmitoyl-ACP (n-C16:0ACP) => 3-Oxooctadecanoyl-[acyl-carrier protein] + acyl carrier protein + CO2  (cytosol)
   Genes: SP305906_RS12750 and SP305906_RS14805

90. 3-oxoacyl-[acyl-carrier-protein] reductase (n-C18:0), EC 1.1.1.100
   3-Oxooctadecanoyl-[acyl-carrier protein] + H+ + NADPH <=> (R)-3-Hydroxyoctadecanoyl-[acyl-carrier protein] + NADP+  (cytosol)
   Genes: SP305906_RS14800

91. 3-hydroxyacyl-[acyl-carrier-protein] dehydratase (n-C18:0), EC 4.2.1.59
   (R)-3-Hydroxyoctadecanoyl-[acyl-carrier protein] => H2O + trans-octadec-2-enoyl-[acyl-carrier protein]  (cytosol)

92. enoyl-[acyl-carrier-protein] reductase (NADH) (n-C18:0), EC 1.3.1.9
   H+ + NADH + trans-octadec-2-enoyl-[acyl-carrier protein] => NAD+ + Octadecanoyl-ACP (n-C18:0ACP)  (cytosol)

Subsystem: Fatty acid synthesis